Mada85 (Talon-Jost/SynCom): PWY2
Organism: an organism or community that the file does not name
4 reactions and 1 gene.

reaction | equation | compartment | EC | gene rule | PMID
hydrogen-peroxide:hydrogen-peroxide oxidoreductase | 2 H2O2 -> 2 H2O + O2 | cytosol | 1.11.1.6, 1.11.1.21 | gnl_DSMZ_unitig_0_quiver_consensus_1904728_1906149 | -
methanol:hydrogen-peroxide oxidoreductase | H2O2 + Methanol -> 2 H2O + Formaldehyde | cytosol | 1.11.1.6, 1.11.1.21 | gnl_DSMZ_unitig_0_quiver_consensus_1904728_1906149 | -
Hydorogen-peroxide:hydrogen-peroxide oxidoreductase | 3 O2 + 2 3-Hydroxyanthranilate -> 3 H2O2 + Cinnavalininate | cytosol | 1.11.1.6 | gnl_DSMZ_unitig_0_quiver_consensus_1904728_1906149 | -
Hydorogen-peroxide:hydrogen-peroxide oxidoreductase | 4 O2 + 2 3-Hydroxyanthranilate -> 2 H+ + 2 H2O2 + 2 O2- + Cinnavalininate | cytosol | 1.11.1.6, 1.11.1.21 | gnl_DSMZ_unitig_0_quiver_consensus_1904728_1906149 | -